SRR9222316.asm1 (Gibbons-Lab/2021_microbiome_course_data): genome-scale metabolic model of an organism or community that the file does not name
File SRR9222316.asm1.xml.gz in the GitHub repository Gibbons-Lab/2021_microbiome_course_data.
Description: This model was built with CarveMe version 1.5.1

The model has 2101 reactions, 1286 metabolites and 577 genes. Metabolites by compartment: cytosol 863, extracellular space 219, periplasm 204.
The model file names no subsystems; reactions are grouped by the subsystem or pathway that their identifiers have in BiGG, VMH, KEGG or MetaCyc, so a group may be only a fragment of its pathway.

Subsystems (reactions, genes):
- Exchange and demand reactions: 220, 0
- Transport, Inner Membrane: 171, 94
- Transport: 168, 127
- Nucleotide Salvage Pathway: 103, 46
- Glycerophospholipid metabolism: 95, 14
- Alternate Carbon Metabolism: 93, 62
- Cofactor and Prosthetic Group Biosynthesis: 92, 68
- PHAs Metabolism: 67, 2
- Amino Acid Metabolism: 63, 33
- Transport, Outer Membrane Porin: 61, 1
- Transport, extracellular: 45, 34
- Reactions with no subsystem: 45, 31
- Cell Envelope Biosynthesis: 41, 23
- Nucleotide Metabolism: 39, 16
- Arginine and proline metabolism: 36, 19
- Inorganic Ion Transport and Metabolism: 32, 37
- Glycolysis / Gluconeogenesis: 29, 43
- Purine and Pyrimidine Biosynthesis: 29, 31
- Methionine Metabolism: 29, 17
- Tyrosine, Tryptophan, and Phenylalanine Metabolism: 23, 26
- Cofactor and Prosthetic Group Metabolism: 22, 26
- Valine, leucine, and isoleucine metabolism: 20, 16
- Membrane Lipid Metabolism: 18, 9
- Amino acids and related molecules: 18, 14
- Cysteine Metabolism: 16, 15
- Starch and sucrose metabolism: 16, 13
- Threonine and Lysine Metabolism: 16, 18
- Oxidative Phosphorylation: 16, 16
- Murein Recycling: 15, 14
- Folate Metabolism: 15, 16
- Fatty Acid Metabolism: 15, 3
- Butanoate metabolism: 14, 14
- Transport, Outer Membrane: 13, 0
- Nucleotides and nucleic acids: 13, 6
- Purine metabolism: 13, 7
- Histidine metabolism: 13, 12
- Glycine and Serine Metabolism: 12, 12
- Pyruvate metabolism: 12, 13
- ATP-driven transport: 12, 18
- Pentose phosphate pathway: 12, 9
- Murein Biosynthesis: 12, 7
- Carbohydrate Metabolism: 10, 8
- Citric Acid Cycle: 9, 13
- Carbohydrates and related molecules: 9, 6
- Iron uptake and metabolism: 8, 4
- Pyrimidine metabolism: 8, 6
- Glutamate metabolism: 8, 14
- Metabolite Repair: 8, 1
- Energy Production and Conversion: 7, 7
- Fructose and mannose metabolism: 7, 6
- Lysine biosynthesis: 7, 6
- Nitrogen metabolism: 7, 7
- Sterol Biosynthesis: 7, 4
- Valine, leucine and isoleucine degradation: 7, 11
- Mannan Metabolism: 7, 1
- Lipid Metabolism: 6, 5
- Methylglyoxal Metabolism: 6, 8
- Redox Metabolism: 6, 4
- Cell Wall/Membrane/Envelope Metabolism: 6, 6
- Folate biosynthesis: 6, 5
- Nucleotides: 5, 3
- Alanine and Aspartate Metabolism: 5, 8
- Glycine, serine and threonine metabolism: 5, 7
- NAD Metabolism: 5, 4
- Vitamins and Cofactor Biosynthesis: 4, 1
- Phenylalanine, tyrosine and tryptophan biosynthesis: 4, 5
- PEP-dependent transporter: 4, 9
- Galactose metabolism: 4, 3
- Glyoxylate and dicarboxylate metabolism: 4, 3
- Polyprenyl Metabolism: 4, 1
- Fatty acid activation: 4, 1
- Fatty acid synthesis: 4, 6
- Anaplerotic Reactions: 4, 3
- Transport, ABC system: 3, 6
- Amino acid metabolism: Valine, Leucine and Isoleucine biosynthesis: 3, 5
- Purine metabolism (De novo): 3, 4
- Glycerolipid metabolism: 3, 4
- Transport of unknown mechanism: 3, 0
- One carbon pool by folate: 3, 2
- Lysine metabolism: 3, 2
- Transport, solvent extrusion: 3, 2
- Inositol phosphate metabolism: 3, 2
- Secondary transporters: 3, 2
- Central Metabolism: 2, 2
- Pantothenate and CoA biosynthesis: 2, 0
- Lipids: 2, 5
- Selenoamino acid metabolism: 2, 2
- Coenzymes and prosthetic groups: 2, 2
- Sulfur metabolism: 2, 1
- Aromatic Compound degradation: 2, 0
- Pyrimidine catabolism: 2, 1
- Cholesterol metabolism: 2, 3
- Glyoxylate Metabolism: 2, 2
- Glutathione metabolism: 2, 2
- Mannitol Metabolism: 2, 1
- Nicotinate and nicotinamide metabolism: 2, 1
- Biomass and maintenance functions: 2, 2
- TCA cycle: 2, 5
- Gluconeogenesis: 2, 3
- ROS Detoxification: 2, 1
- Aminosugar metabolism: 2, 4
- Urea cycle and metabolism of amino groups: 1, 1
- Aminosugars metabolism: 1, 1
- Riboflavin metabolism: 1, 3
- Alternate Carbon, Butanediol Metabolism: 1, 4
- Pyruvate Met: 1, 1
- Vitamins & Cofactor Biosynthesis: 1, 1
- Amino acid metabolism: Cysteine and Methionine metabolism: 1, 1
- IMP Biosynthesis: 1, 2
- Pentose and glucuronate interconversions: 1, 1
- Alternate Carbon and Nitrogen source, Amines and Polyamines Metabolism: 1, 1
- Cell Envelope Biosynthesis, Cellulose Metabolism: 1, 0
- Other Amino Acid Metabolism: 1, 1
- Other function: 1, 1
- Membrane bioenergetics: 1, 1
- Alternate Carbon and Nitrogen source, D Amino acids Metabolism: 1, 0
- Methionine Salvage: 1, 0
- Fatty Acid Degradation: 1, 1
- Methane metabolism: 1, 1
- Vitamin B12 and protoheme metabolism: 1, 0
- Photorespiration/Glyoxylate Degredation: 1, 1
- Calvin cycle/Pentose phosphate pathway: 1, 0
- Phenylacetyl-CoA pathway: 1, 1
- Sulfite metabolism: 1, 0
- Citrate cycle (TCA cycle): 1, 1
- Stickland Reaction: 1, 1
- Fatty acid elongation: 1, 5
- Membrane Metabolism: 1, 1
- Cofactor biosynthesis: Folate biosynthesis: 1, 1
- Other: 1, 0
- ORN transport: 1, 1
- Vitamin B6 metabolism: 1, 0
- Glycolysis: 1, 0
- Pyruvate metabolism/TCA Reactions: 1, 1
- CoA Biosynthesis: 1, 1
- Translation: 1, 2
- Raffinose Metabolism: 1, 2
- Alternate Carbon source: 1, 1
- Oxidoreduction of electron transfer metabolites: 1, 2
- Phosphate and sulfur: 1, 0
- Thiamine metabolism: 1, 1
- Tryptophan metabolism: 1, 2
- Amino sugar and nucleotide sugar metabolism: 1, 1
- Peptidoglycan Metabolism: 1, 0
- UREA CYCLE: 1, 6
- Channel-type facilitator: 1, 2
- Ubiquinone and other terpenoid-quinone biosynthesis: 1, 0

Biomass reaction Biomass reaction: 0.000223 10-Formyltetrahydrofolate + 0.513689 L-Alanine + 0.000223 S-Adenosyl-L-methionine + 0.295792 L-Arginine + 0.241055 L-Asparagine + 0.241055 L-Aspartate + 54.1248 ATP + 0.005205 Calcium + 0.005205 Chloride + 0.000576 Coenzyme A + 0.0001 Co2+ + 0.133508 CTP + 0.000709 Copper + 0.09158 L-Cysteine + 0.026166 DATP + 0.027017 DCTP + 0.027017 DGTP + 0.026166 DTTP + 0.000223 Flavin adenine dinucleotide oxidized + 0.006715 Fe2+ + 0.007808 Iron (Fe3+) + 0.26316 L-Glutamine + 0.26316 L-Glutamate + 0.612638 Glycine + 0.215096 GTP + 48.6015 H2O + 0.094738 L-Histidine + 0.290529 L-Isoleucine + 0.195193 Potassium + 0.450531 L-Leucine + 0.343161 L-Lysine + 0.153686 L-Methionine + 0.008675 Magnesium + 0.000223 5,10-Methylenetetrahydrofolate + 0.000691 Manganese + 0.0001 Menaquinol 8 + 0.001831 Nicotinamide adenine dinucleotide + 0.000447 Nicotinamide adenine dinucleotide phosphate + 0.185265 L-Phenylalanine + 0.221055 L-Proline + 0.000223 Pyridoxal 5'-phosphate + 0.000223 Riboflavin C17H20N4O6 + 0.215792 L-Serine + 0.004338 Sulfate + 0.000223 5,6,7,8-Tetrahydrofolate + 0.000223 Thiamine diphosphate + 0.253687 L-Threonine + 0.056843 L-Tryptophan + 0.137896 L-Tyrosine + 0.1 Undecaprenyl-diphospho-N-acetylmuramoyl-(N-acetylglucosamine)-L-ala-D-glu-meso-2,6-diaminopimeloyl-D-ala-D-ala + 0.144104 UTP + 0.423162 L-Valine + 0.000341 Zinc => 53.95 ADP + 53.95 H+ + 53.9457 Phosphate + 0.773903 Diphosphate